EXC-STARCH-N27 in an organism or community that the file does not name
Subsystem of BL7 (wtscott31/megasphaera-mjr8396c-gem), a genome-scale metabolic model of an organism or community that the file does not name. It holds 8 reactions and 6 genes.

1. ATP phosphohydrolase (protein-secreting), EC 7.1.2.2
   H2O + ATP => Phosphate + H+ + ADP  (cytosol)
   Genes: APHX01000006_1_3 or APHX01000023_1_19 or APHX01000031_1_9 or APHX01000032_1_53 or APHX01000066_1_8
   KEGG R00086; MetaNetX MNXR96131

2. ATP phosphohydrolase (disaccharide-importing), EC 7.5.2.1
   H2O [cytosol] + ATP [cytosol] + Amylotriose [extracellular space] => Phosphate [cytosol] + H+ [cytosol] + ADP [cytosol] + Amylotriose [cytosol]
   Genes: APHX01000023_1_19 or APHX01000066_1_8
   MetaNetX MNXR101358

3. alpha-amylase, EC 3.2.1.1
   Starch <=> Dextrin  (cytosol)
   Genes: APHX01000027_1_8

4. alpha or beta glcosidase (acting on maltotridecaose), EC 3.2.1.1
   Maltotridecaose-e0 + 6 H2O => D-Glucose + 6 Maltose  (extracellular space)
   Genes: APHX01000027_1_8

5. Maltose-ABC transport, EC 7.5.2.1
   H2O [cytosol] + ATP [cytosol] + Maltose [extracellular space] => Phosphate [cytosol] + H+ [cytosol] + Maltose [cytosol] + ADP [cytosol]
   Genes: APHX01000023_1_19 or APHX01000066_1_8
   MetaNetX MNXR101362

6. alpha or beta glcosidase (acting on maltooctaose), EC 3.2.1.1
   3 H2O + Maltooctaose-e0 => 4 Maltose  (extracellular space)
   Genes: APHX01000027_1_8

7. alpha or beta glcosidase (acting on maltohexose), EC 3.2.1.1
   2 H2O + Maltohexaose-e0 => 3 Maltose  (extracellular space)
   Genes: APHX01000027_1_8

8. alpha or beta glcosidase (acting on maltoundecaose), EC 3.2.1.1
   5 H2O + Maltoundecaose-e0 => D-Glucose + 5 Maltose  (extracellular space)
   Genes: APHX01000027_1_8